One subsystem of 1563.0 (lanl/friendlyNets), a genome-scale metabolic model of Desulfosporosinus orientis: 4 reactions and 13 genes.
The model file names no subsystems; reactions are grouped by the subsystem or pathway that their identifiers have in BiGG, VMH, KEGG or MetaCyc, so a group may be only a fragment of its pathway.

1. glycerol:NAD+ 2-oxidoreductase, EC 1.1.1.6
   NAD + Glycerol <-> Glycerone + NADH + H+  (cytosol)
   Genes: AET70359.1

2. ATP:glycerol 3-phosphotransferase, EC 2.7.1.30
   ATP + Glycerol -> ADP + H+ + Glycerol-3-phosphate  (cytosol)
   Genes: AET67196.1 or AET70835.1

3. Glycerol:NAD+ oxidoreductase, EC 1.1.1.-, 1.1.1.1, 1.1.1.21
   NAD + Glycerol <-> NADH + H+ + D-Glyceraldehyde  (cytosol)
   Genes: AET69742.1 or AET66953.1 or AET68662.1 or AET68384.1 or AET68495.1 or AET69143.1 or AET66835.1

4. D-Glyceraldehyde:NAD+ oxidoreductase, EC 1.2.1.3
   H2O + NAD + D-Glyceraldehyde -> NADH + 2 H+ + Glycerate  (cytosol)
   Genes: AET66803.1 or AET69741.1 or AET68496.1

Genes: AET70359.1, AET67196.1, AET70835.1, AET69742.1, AET66953.1, AET68662.1, AET68384.1, AET68495.1, AET69143.1, AET66835.1, AET66803.1, AET69741.1, AET68496.1

Subsystem: Glycerolipid metabolism